One subsystem of AGORA2 Enterococcus faecalis CH570, a genome-scale metabolic model of Enterococcus faecalis CH570, version 2.01: 155 reactions and 22 genes (part 1 of 2).

- 14-methyl-hexa-decanoyl-ACP + CoA <=> acyl carrier protein + fa12coa,Anteiso-C17:0 CoA Anteisoheptadecanoyl-CoA in the cytosol. 14-methyl-hexa-decanoyl-ACP[acyl-carrier-protein] transferase (EC 2.3.1.180), encoded by UM5_RS17635. MetaNetX MNXR53361.
- 2-methylbutanoyl-CoA(4-) + acyl carrier protein <=> 2-methylbutanoyl-ACP,2-methylbutyryl-ACP + CoA in the cytosol. 2-methylbutanoyl-CoA[acyl-carrier-protein] transferase (EC 2.3.1.180), encoded by UM5_RS17635. MetaNetX MNXR53357.
- 12-methyl-tetra-decanoyl-ACP + CoA <=> acyl carrier protein + fa4coa,Anteiso-C15:0 CoA Anteisopentadecanoyl-CoA in the cytosol. 12-methyl-tetra-decanoyl-ACP[acyl-carrier-protein] transferase (EC 2.3.1.180), encoded by UM5_RS17635. MetaNetX MNXR53360.
- acyl carrier protein + isobutyryl-CoA(4-) <=> 2-methylpropionyl-ACP,isobutyryl-ACP + CoA in the cytosol. 2-methylpropionyl-CoA[acyl-carrier-protein] transferase (EC 2.3.1.180), encoded by UM5_RS17635. MetaNetX MNXR53359.
- 14-methyl-pentadecanoyl-ACP + CoA <=> acyl carrier protein + fa6coa,Iso-C16:0 CoA Isohexadecanoyl-CoA in the cytosol. 14-methyl-pentadecanoyl-ACP[acyl-carrier-protein] transferase (EC 2.3.1.180), encoded by UM5_RS17635. MetaNetX MNXR53365.
- 15-methyl-hexa-decanoyl-ACP + CoA <=> acyl carrier protein + fa11coa, Iso-C17:0 CoA Isoheptadecanoyl-CoA in the cytosol. 15-methyl-hexa-decanoyl-ACP[acyl-carrier-protein] transferase (EC 2.3.1.180), encoded by UM5_RS17635. MetaNetX MNXR53363.
- 13-methyl-tetra-decanoyl-ACP + CoA <=> acyl carrier protein + fa3coa,Iso-C15:0 CoA Isopentadecanoyl-CoA in the cytosol. 13-methyl-tetra-decanoyl-ACP[acyl-carrier-protein] transferase (EC 2.3.1.180), encoded by UM5_RS17635. MetaNetX MNXR53362.
- 12-methyl-tridecanoyl-ACP + CoA <=> acyl carrier protein + fa1coa,Iso-C14:0 CoA Isotetradecanoyl-CoA in the cytosol. 12-methyl-tridecanoyl-ACP[acyl-carrier-protein] transferase (EC 2.3.1.180), encoded by UM5_RS17635. MetaNetX MNXR53364.
- acyl carrier protein + Isovaleryl-CoA <=> 3-methylbutanoyl-ACP,isovaleryl-ACP + CoA in the cytosol. 3-methylbutanoyl-CoA[acyl-carrier-protein] transferase (EC 2.3.1.180), encoded by UM5_RS17635. MetaNetX MNXR53358.
- CoA + Palmitoyl-ACP (n-C16:0ACP) <=> acyl carrier protein + Palmitoyl-CoA (n-C16:0CoA) in the cytosol. hexadecanoyl-ACP[acyl-carrier-protein] transferase (EC 2.3.1.180), encoded by UM5_RS17635. MetaNetX MNXR78083.
- CoA + Octadecanoyl-ACP (n-C18:0ACP) <=> acyl carrier protein + Stearoyl-CoA (n-C18:0CoA) in the cytosol. stearyl-ACP[acyl-carrier-protein] transferase (EC 2.3.1.180), encoded by UM5_RS17635. MetaNetX MNXR53368.
- CoA + Myristoyl-ACP (n-C14:0ACP) <=> acyl carrier protein + Tetradecanoyl-CoA (n-C14:0CoA) in the cytosol. tetradecanoyl-ACP[acyl-carrier-protein] transferase (EC 2.3.1.180), encoded by UM5_RS17635. MetaNetX MNXR53366.
- 1-tetradecanoyl-sn-glycerol 3-phosphate + Tetradecanoyl-CoA (n-C14:0CoA) => CoA + 1,2-ditetradecanoyl-sn-glycerol 3-phosphate in the cytosol. myristoyl-1-acylglycerol-3-phosphate O-acyltransferase (EC 2.3.1.51), encoded by UM5_RS17015. MetaNetX MNXR94333.
- CTP + H+ + 1,2-ditetradecanoyl-sn-glycerol 3-phosphate => CDP-1,2-ditetradecanoylglycerol + Diphosphate in the cytosol. CDP-diacylglycerol synthetase (n-C14:0) (EC 2.7.7.41), encoded by UM5_RS15990. MetaNetX MNXR82152.
- CDP-1,2-ditetradecanoylglycerol + Glycerol 3-phosphate => CMP + H+ + Phosphatidylglycerophosphate (ditetradecanoyl, n-C14:0) in the cytosol. Phosphatidylglycerol synthase (n-C14:0) (EC 2.7.8.5), encoded by UM5_RS19515. MetaNetX MNXR69693.
- 1-octadecanoyl-sn-glycerol 3-phosphate + Stearoyl-CoA (n-C18:0CoA) => CoA + 1,2-dioctadecanoyl-sn-glycerol 3-phosphate in the cytosol. stearoyl-1-acylglycerol-3-phosphate O-acyltransferase (EC 2.3.1.51), encoded by UM5_RS17015. MetaNetX MNXR94334.
- CTP + H+ + 1,2-dioctadecanoyl-sn-glycerol 3-phosphate => CDP-1,2-dioctadecanoylglycerol + Diphosphate in the cytosol. CDP-diacylglycerol synthetase (n-C18:0) (EC 2.7.7.41), encoded by UM5_RS15990. MetaNetX MNXR82154.
- CDP-1,2-dioctadecanoylglycerol + Glycerol 3-phosphate => CMP + H+ + Phosphatidylglycerophosphate (dioctadecanoyl, n-C18:0) in the cytosol. Phosphatidylglycerol synthase (n-C18:0) (EC 2.7.8.5), encoded by UM5_RS19515. MetaNetX MNXR69698.
- H2O + Phosphatidylglycerophosphate (dioctadecanoyl, n-C18:0) => Phosphatidylglycerol (dioctadecanoyl, n-C18:0) + phosphate in the cytosol. phosphatidylglycerol phosphate phosphatase (n-C18:0) (EC 3.1.3.27), no gene assigned. MetaNetX MNXR69686.
- 2 Phosphatidylglycerol (dioctadecanoyl, n-C18:0) <=> cardiolipin (tetraoctadecanoyl, n-C18:0) + Glycerol in the cytosol. stearoyl-cardiolipin synthase (EC 2.7.8.-), encoded by UM5_RS12250 or UM5_RS07465. MetaNetX MNXR80555.
- 2 Phosphatidylglycerol (ditetradecanoyl, n-C14:0) <=> cardiolipin (tetratetradecanoyl, n-C14:0) + Glycerol in the cytosol. myristoyl-cardiolipin synthase (EC 2.7.8.-), encoded by UM5_RS12250 or UM5_RS07465. MetaNetX MNXR94338.
- 2 Phosphatidylglycerol (dihexadecanoyl, n-C16:0) <=> cardiolipin (tetrahexadecanoyl, n-C16:0) + Glycerol in the cytosol. palmitoyl-cardiolipin synthase (EC 2.7.8.-), encoded by UM5_RS12250 or UM5_RS07465. MetaNetX MNXR80553.
- 2 Phosphatidylglycerol (12-methyl-tetradecanoyl, anteiso-C15) <=> cardiolipin (12-methyl-tetradecanoyl, anteiso-C15) + Glycerol in the cytosol. anteisopentadecanoyl-cardiolipin synthase (EC 2.7.8.-), encoded by UM5_RS07465 or UM5_RS12250. MetaNetX MNXR80560.
- 2 Phosphatidylglycerol (14-methyl-hexadecanoyl, anteiso-C17) <=> cardiolipin (14-methyl-hexadecanoyl, anteiso-C17) + Glycerol in the cytosol. anteisoheptadecanoyl-cardiolipin synthase (EC 2.7.8.-), encoded by UM5_RS12250 or UM5_RS07465. MetaNetX MNXR80557.
- 2 Phosphatidylglycerol (12-methyltridecanoyl, iso-C14) <=> cardiolipin (12-methyl-tridecanoyl, iso-C14) + Glycerol in the cytosol. isotetradecanoyl-cardiolipin synthase (EC 2.7.8.-), encoded by UM5_RS12250 or UM5_RS07465. MetaNetX MNXR80558.
- 2 Phosphatidylglycerol (13-methyltetradecanoyl, iso-C15) <=> cardiolipin (13-methyl-tetradecanoyl, iso-C15) + Glycerol in the cytosol. isopentadecanoyl-cardiolipin synthase (EC 2.7.8.-), encoded by UM5_RS07465 or UM5_RS12250. MetaNetX MNXR80559.
- 2 Phosphatidylglycerol (14-methylpentadecanoyl, iso-C16) <=> cardiolipin (14-methyl-pentadecanoyl, iso-C16) + Glycerol in the cytosol. isohexadecanoyl-cardiolipin synthase (EC 2.7.8.-), encoded by UM5_RS12250 or UM5_RS07465. MetaNetX MNXR80561.
- 2 Phosphatidylglycerol (15-methyl-hexadecanoyl, iso-C17) <=> cardiolipin (15-methyl-hexadecanoyl, iso-C17) + Glycerol in the cytosol. isoheptadecanoyl-cardiolipin synthase (EC 2.7.8.-), encoded by UM5_RS12250 or UM5_RS07465. MetaNetX MNXR80556.
- Glycerol + NAD+ => glycerone + H+ + NADH in the cytosol. Glycerol dehydrogenase (EC 1.1.1.6), encoded by UM5_RS08710 or UM5_RS19490 or UM5_RS11035. MetaNetX MNXR69172.
- ATP + Glycerol => ADP + Glycerol 3-phosphate + H+ in the cytosol. Glycerol Kinase (EC 2.7.1.30), encoded by UM5_RS13755. Rhea 21647; KEGG R00847; MetaNetX MNXR100348.
- Dodecanoyl-ACP (n-C12:0ACP) + Glycerol 3-phosphate => 1-acyl-sn-glycerol 3-phosphate(2-) + acyl carrier protein in the cytosol. glycerol-3-phosphate acyltransferase (C12:0) (EC 2.3.1.15), encoded by UM5_RS19355 and UM5_RS12405. MetaNetX MNXR55513.
- 1-acyl-sn-glycerol 3-phosphate(2-) + Dodecanoyl-ACP (n-C12:0ACP) => acyl carrier protein + 1,2-didodecanoyl-sn-glycerol 3-phosphate in the cytosol. 1-tetradecanoyl-sn-glycerol 3-phosphate O-acyltransferase (n-C12:0) (EC 2.3.1.51), encoded by UM5_RS17015. MetaNetX MNXR68311.
- CTP + H+ + 1,2-didodecanoyl-sn-glycerol 3-phosphate => CDP-1,2-didodecanoylglycerol + Diphosphate in the cytosol. CDP-diacylglycerol synthetase (n-C12:0) (EC 2.7.7.41), encoded by UM5_RS15990. MetaNetX MNXR68647.
- CDP-1,2-didodecanoylglycerol + Glycerol 3-phosphate => CMP + H+ + Phosphatidylglycerophosphate (didodecanoyl, n-C12:0) in the cytosol. Phosphatidylglycerol synthase (n-C12:0) (EC 2.7.8.5), encoded by UM5_RS19515. MetaNetX MNXR69692.
- 1-acyl-sn-glycerol 3-phosphate(2-) + H2O => laurate + Glycerol 3-phosphate + H+ in the cytosol. Lysophospholipase L1 (2-acylglycerophosphotidate, n-C12:0) (EC 3.1.1.5), encoded by UM5_RS04985. MetaNetX MNXR3269.
- Glycerol 3-phosphate + Myristoyl-ACP (n-C14:0ACP) => 1-tetradecanoyl-sn-glycerol 3-phosphate + acyl carrier protein in the cytosol. glycerol-3-phosphate acyltransferase (C14:0) (EC 2.3.1.15), encoded by UM5_RS19355 and UM5_RS12405. MetaNetX MNXR69065.
- 1-tetradecanoyl-sn-glycerol 3-phosphate + Myristoyl-ACP (n-C14:0ACP) => acyl carrier protein + 1,2-ditetradecanoyl-sn-glycerol 3-phosphate in the cytosol. 1-tetradecanoyl-sn-glycerol 3-phosphate O-acyltransferase (n-C14:0) (EC 2.3.1.51), encoded by UM5_RS17015. MetaNetX MNXR81582.
- 1-tetradecanoyl-sn-glycerol 3-phosphate + H2O => Glycerol 3-phosphate + H+ + tetradecanoate (n-C14:0) in the cytosol. Lysophospholipase L1 (2-acylglycerophosphotidate, n-C14:0) (EC 3.1.1.5), encoded by UM5_RS04985. MetaNetX MNXR3270.
- Glycerol 3-phosphate + cis-tetradec-7-enoyl-[acyl-carrier protein] (n-C14:1) => 1-tetradec-7-enoyl-sn-glycerol 3-phosphate + acyl carrier protein in the cytosol. glycerol-3-phosphate acyltransferase (C14:1) (EC 2.3.1.15), encoded by UM5_RS19355 and UM5_RS12405. MetaNetX MNXR69066.
- 1-tetradec-7-enoyl-sn-glycerol 3-phosphate + cis-tetradec-7-enoyl-[acyl-carrier protein] (n-C14:1) => acyl carrier protein + 1,2-ditetradec-7-enoyl-sn-glycerol 3-phosphate in the cytosol. 1-tetradec-7-enoyl-sn-glycerol 3-phosphate O-acyltransferase (n-C14:1) (EC 2.3.1.51), encoded by UM5_RS17015. MetaNetX MNXR68313.
- CTP + H+ + 1,2-ditetradec-7-enoyl-sn-glycerol 3-phosphate => CDP-1,2-ditetradec-7-enoylglycerol + Diphosphate in the cytosol. CDP-diacylglycerol synthetase (n-C14:1) (EC 2.7.7.41), encoded by UM5_RS15990. MetaNetX MNXR68649.
- CDP-1,2-ditetradec-7-enoylglycerol + Glycerol 3-phosphate => CMP + H+ + Phosphatidylglycerophosphate (ditetradec-7-enoyl, n-C14:1) in the cytosol. Phosphatidylglycerol synthase (n-C14:1) (EC 2.7.8.5), encoded by UM5_RS19515. MetaNetX MNXR69694.
- 1-tetradec-7-enoyl-sn-glycerol 3-phosphate + H2O => Glycerol 3-phosphate + H+ + tetradecenoate (n-C14:1) in the cytosol. Lysophospholipase L1 (2-acylglycerophosphotidate, n-C14:1) (EC 3.1.1.5), encoded by UM5_RS04985. MetaNetX MNXR69333.
- Glycerol 3-phosphate + Palmitoyl-ACP (n-C16:0ACP) => 1-hexadecanoyl-sn-glycerol 3-phosphate + acyl carrier protein in the cytosol. glycerol-3-phosphate acyltransferase (C16:0) (EC 2.3.1.15), encoded by UM5_RS12405 and UM5_RS19355. MetaNetX MNXR69067.
- 1-hexadecanoyl-sn-glycerol 3-phosphate + Palmitoyl-CoA (n-C16:0CoA) => CoA + 1,2-dihexadecanoyl-sn-glycerol 3-phosphate in the cytosol. palmitoyl-1-acylglycerol-3-phosphate O-acyltransferase (EC 2.3.1.51), encoded by UM5_RS17015. MetaNetX MNXR94332.
- CTP + H+ + 1,2-dihexadecanoyl-sn-glycerol 3-phosphate => CDP-1,2-dihexadecanoylglycerol + Diphosphate in the cytosol. CDP-diacylglycerol synthetase (n-C16:0) (EC 2.7.7.41), encoded by UM5_RS15990. MetaNetX MNXR82153.
- CDP-1,2-dihexadecanoylglycerol + Glycerol 3-phosphate => CMP + H+ + Phosphatidylglycerophosphate (dihexadecanoyl, n-C16:0) in the cytosol. Phosphatidylglycerol synthase (n-C16:0) (EC 2.7.8.5), encoded by UM5_RS19515. MetaNetX MNXR69695.
- 1-hexadecanoyl-sn-glycerol 3-phosphate + Palmitoyl-ACP (n-C16:0ACP) => acyl carrier protein + 1,2-dihexadecanoyl-sn-glycerol 3-phosphate in the cytosol. 1-hexadecanoyl-sn-glycerol 3-phosphate O-acyltransferase (n-C16:0) (EC 2.3.1.51), encoded by UM5_RS17015. MetaNetX MNXR81583.
- 1-hexadecanoyl-sn-glycerol 3-phosphate + H2O => Glycerol 3-phosphate + H+ + Hexadecanoate (n-C16:0) in the cytosol. Lysophospholipase L1 (2-acylglycerophosphotidate, n-C16:0) (EC 3.1.1.5), encoded by UM5_RS04985. MetaNetX MNXR69334.
- Glycerol 3-phosphate + cis-hexadec-9-enoyl-[acyl-carrier protein] (n-C16:1) => 1-hexadec-9-enoyl-sn-glycerol 3-phosphate + acyl carrier protein in the cytosol. glycerol-3-phosphate acyltransferase (C16:1) (EC 2.3.1.15), encoded by UM5_RS19355 and UM5_RS12405. MetaNetX MNXR82925.
- 1-hexadec-9-enoyl-sn-glycerol 3-phosphate + cis-hexadec-9-enoyl-[acyl-carrier protein] (n-C16:1) => acyl carrier protein + 1,2-dihexadec-9-enoyl-sn-glycerol 3-phosphate in the cytosol. 1-hexadec-7-enoyl-sn-glycerol 3-phosphate O-acyltransferase (n-C16:1) (EC 2.3.1.51), encoded by UM5_RS17015. MetaNetX MNXR81585.
- CTP + H+ + 1,2-dihexadec-9-enoyl-sn-glycerol 3-phosphate => CDP-1,2-dihexadec-9-enoylglycerol + Diphosphate in the cytosol. CDP-diacylglycerol synthetase (n-C16:1) (EC 2.7.7.41), encoded by UM5_RS15990. MetaNetX MNXR68652.
- CDP-1,2-dihexadec-9-enoylglycerol + Glycerol 3-phosphate => CMP + H+ + Phosphatidylglycerophosphate (dihexadec-9-enoyl, n-C16:1) in the cytosol. Phosphatidylglycerol synthase (n-C16:1) (EC 2.7.8.5), encoded by UM5_RS19515. MetaNetX MNXR69697.
- 1-hexadec-9-enoyl-sn-glycerol 3-phosphate + H2O => Glycerol 3-phosphate + H+ + Hexadecenoate (n-C16:1) in the cytosol. Lysophospholipase L1 (2-acylglycerophosphotidate, n-C16:1) (EC 3.1.1.5), encoded by UM5_RS04985. MetaNetX MNXR80380.
- Glycerol 3-phosphate + Octadecanoyl-ACP (n-C18:0ACP) => 1-octadecanoyl-sn-glycerol 3-phosphate + acyl carrier protein in the cytosol. glycerol-3-phosphate acyltransferase (C18:0) (EC 2.3.1.15), encoded by UM5_RS19355 and UM5_RS12405. MetaNetX MNXR82926.
- 1-octadecanoyl-sn-glycerol 3-phosphate + Octadecanoyl-ACP (n-C18:0ACP) => acyl carrier protein + 1,2-dioctadecanoyl-sn-glycerol 3-phosphate in the cytosol. 1-octadecanoyl-sn-glycerol 3-phosphate O-acyltransferase (n-C18:0) (EC 2.3.1.51), encoded by UM5_RS17015. MetaNetX MNXR81586.
- H2O + 1,2-dioctadecanoyl-sn-glycerol 3-phosphate => 1,2-Diacyl-sn-glycerol (dioctadecanoyl, n-C18:0) + phosphate in the cytosol. Phosphatidate phosphatase (n-C18:0) (EC 3.1.3.4), no gene assigned. MetaNetX MNXR94236.
- 1,2-Diacyl-sn-glycerol (dioctadecanoyl, n-C18:0) + ATP => ADP + H+ + 1,2-dioctadecanoyl-sn-glycerol 3-phosphate in the cytosol. diacylglycerol kinase (n-C18:0) (EC 2.7.1.107), encoded by UM5_RS15595. MetaNetX MNXR94183.
- 1-octadecanoyl-sn-glycerol 3-phosphate + H2O => Glycerol 3-phosphate + H+ + octadecanoate (n-C18:0) in the cytosol. Lysophospholipase L1 (2-acylglycerophosphotidate, n-C18:0) (EC 3.1.1.5), encoded by UM5_RS04985. MetaNetX MNXR69336.
- Glycerol 3-phosphate + cis-octadec-11-enoyl-[acyl-carrier protein] (n-C18:1) => 1-octadec-11-enoyl-sn-glycerol 3-phosphate + acyl carrier protein in the cytosol. glycerol-3-phosphate acyltransferase (C18:1) (EC 2.3.1.15), encoded by UM5_RS19355 and UM5_RS12405. MetaNetX MNXR82928.
- 1-octadec-11-enoyl-sn-glycerol 3-phosphate + cis-octadec-11-enoyl-[acyl-carrier protein] (n-C18:1) => acyl carrier protein + 1,2-dioctadec-11-enoyl-sn-glycerol 3-phosphate in the cytosol. 1-octadec-7-enoyl-sn-glycerol 3-phosphate O-acyltransferase (n-C18:1) (EC 2.3.1.51), encoded by UM5_RS17015. MetaNetX MNXR81588.
- CTP + H+ + 1,2-dioctadec-11-enoyl-sn-glycerol 3-phosphate => CDP-1,2-dioctadec-11-enoylglycerol + Diphosphate in the cytosol. CDP-diacylglycerol synthetase (n-C18:1) (EC 2.7.7.41), encoded by UM5_RS15990. MetaNetX MNXR68654.
- CDP-1,2-dioctadec-11-enoylglycerol + Glycerol 3-phosphate => CMP + H+ + Phosphatidylglycerophosphate (dioctadec-11-enoyl, n-C18:1) in the cytosol. Phosphatidylglycerol synthase (n-C18:1) (EC 2.7.8.5), encoded by UM5_RS19515. MetaNetX MNXR69699.
- 1-octadec-11-enoyl-sn-glycerol 3-phosphate + H2O => Glycerol 3-phosphate + H+ + octadecenoate (n-C18:1) in the cytosol. Lysophospholipase L1 (2-acylglycerophosphotidate, n-C18:1) (EC 3.1.1.5), encoded by UM5_RS04985. MetaNetX MNXR69337.
- fa4coa,Anteiso-C15:0 CoA Anteisopentadecanoyl-CoA + Glycerol 3-phosphate + H+ => 1-anteisopentadecanoyl-sn-glycerol 3-phosphate (12-methyl-tetradecanoyl, anteiso-C15) + CoA in the cytosol. anteisopentadecanoyl-glycerol-3-phosphate O-acyltransferase (EC 2.3.1.15), encoded by UM5_RS19355 and UM5_RS12405. MetaNetX MNXR28666.
- 1-anteisopentadecanoyl-sn-glycerol 3-phosphate (12-methyl-tetradecanoyl, anteiso-C15) + fa4coa,Anteiso-C15:0 CoA Anteisopentadecanoyl-CoA => CoA + H+ + 1,2-dianteisopentadecanoyl-sn-glycerol 3-phosphate (12-methyl-tetradecanoyl, anteiso-C15) in the cytosol. anteisopentadecanoyl-1-acylglycerol-3-phosphate O-acyltransferase (EC 2.3.1.51), encoded by UM5_RS17015. MetaNetX MNXR28675.
- CTP + H+ + 1,2-dianteisopentadecanoyl-sn-glycerol 3-phosphate (12-methyl-tetradecanoyl, anteiso-C15) => CDP-1,2-dianteisopentadecanoylglycerol (12-methyl-tetradecanoyl, anteiso-C15) + Diphosphate in the cytosol. anteisopentadecanoyl-phosphatidate cytidylyltransferase (EC 2.7.7.41), encoded by UM5_RS15990. MetaNetX MNXR80505.
- CDP-1,2-dianteisopentadecanoylglycerol (12-methyl-tetradecanoyl, anteiso-C15) + Glycerol 3-phosphate => CMP + H+ + Phosphatidylglycerophosphate (12-methyl-tetradecanoyl, anteiso-C15) in the cytosol. anteisopentadecanoyl-CDPdiacylglycerolsn-glycerol-3-phosphate 3-phosphatidyltransferase (EC 2.7.8.5), encoded by UM5_RS19515. MetaNetX MNXR28720.
- fa12coa,Anteiso-C17:0 CoA Anteisoheptadecanoyl-CoA + Glycerol 3-phosphate => 1-anteisoheptadecanoyl-sn-glycerol 3-phosphate (14-methyl-hexadecanoyl, anteiso-C17) + CoA in the cytosol. anteisoheptadecanoyl-glycerol-3-phosphate O-acyltransferase (EC 2.3.1.15), encoded by UM5_RS12405 and UM5_RS19355. MetaNetX MNXR28663.
- 1-anteisoheptadecanoyl-sn-glycerol 3-phosphate (14-methyl-hexadecanoyl, anteiso-C17) + fa12coa,Anteiso-C17:0 CoA Anteisoheptadecanoyl-CoA => CoA + 1,2-dianteisoheptadecanoyl-sn-glycerol 3-phosphate (14-methyl-hexadecanoyl, anteiso-C17) in the cytosol. anteisoheptadecanoyl-1-acylglycerol-3-phosphate O-acyltransferase (EC 2.3.1.51), encoded by UM5_RS17015. MetaNetX MNXR28671.
- CTP + H+ + 1,2-dianteisoheptadecanoyl-sn-glycerol 3-phosphate (14-methyl-hexadecanoyl, anteiso-C17) => CDP-1,2-dianteisoheptadecanoylglycerol (14-methyl-hexadecanoyl, anteiso-C17) + Diphosphate in the cytosol. anteisoheptadecanoyl-phosphatidate cytidylyltransferase (EC 2.7.7.41), encoded by UM5_RS15990. MetaNetX MNXR80502.
- CDP-1,2-dianteisoheptadecanoylglycerol (14-methyl-hexadecanoyl, anteiso-C17) + Glycerol 3-phosphate => CMP + H+ + Phosphatidylglycerophosphate (14-methyl-hexadecanoyl, anteiso-C17) in the cytosol. anteisoheptadecanoyl-CDPdiacylglycerolsn-glycerol-3-phosphate 3-phosphatidyltransferase (EC 2.7.8.5), encoded by UM5_RS19515. MetaNetX MNXR28717.
- H2O + Phosphatidylglycerophosphate (14-methyl-hexadecanoyl, anteiso-C17) => Phosphatidylglycerol (14-methyl-hexadecanoyl, anteiso-C17) + phosphate in the cytosol. anteisoheptadecanoyl-Phosphatidylglycerophosphate phosphohydrolase (EC 3.1.3.27), no gene assigned. MetaNetX MNXR28723.
- CDP-1,2-dianteisoheptadecanoylglycerol (14-methyl-hexadecanoyl, anteiso-C17) + L-serine => CMP + H+ + Phosphatidylserine (14-methyl-hexadecanoyl, anteiso-C17) in the cytosol. anteisoheptadecanoyl-CDPdiacylglycerol-serine O-phosphatidyltransferase (EC 2.7.8.8), no gene assigned. MetaNetX MNXR28684.
- H+ + Phosphatidylserine (14-methyl-hexadecanoyl, anteiso-C17) => CO2 + Phosphatidylethanolamine (14-methyl-hexadecanoyl, anteiso-C17) in the cytosol. anteisoheptadecanoyl-phosphatidylserine decarboxylase (EC 4.1.1.65), no gene assigned. MetaNetX MNXR28690.
- H2O + 1,2-dianteisoheptadecanoyl-sn-glycerol 3-phosphate (14-methyl-hexadecanoyl, anteiso-C17) => 1,2-Dianteisoheptadecanoyl-sn-glycerol + phosphate in the cytosol. anteisoheptadecanoyl-phosphatidic acid phosphatase (EC 3.1.3.4), no gene assigned. MetaNetX MNXR28696.
- 1,2-Dianteisoheptadecanoyl-sn-glycerol + UDPglucose <=> H+ + Monoglucosyl-1,2 dianteisoheptadecanoylglycerol + UDP in the cytosol. anteisoheptadecanoyl-UDP-glucosyltransferase (monoglucosyl), no gene assigned. MetaNetX MNXR80529.
- Monoglucosyl-1,2 dianteisoheptadecanoylglycerol + UDPglucose <=> Diglucosyl-1,2 dianteisoheptadecanoylglycerol + H+ + UDP in the cytosol. anteisoheptadecanoyl-UDP-glucosyltransferase (diglucosyl), no gene assigned. MetaNetX MNXR80520.
- 1,2-Dianteisoheptadecanoyl-sn-glycerol + ATP => ADP + H+ + 1,2-dianteisoheptadecanoyl-sn-glycerol 3-phosphate (14-methyl-hexadecanoyl, anteiso-C17) in the cytosol. anteisoheptadecanoyl-Diacylglycerol kinase (EC 2.7.1.107), encoded by UM5_RS15595. MetaNetX MNXR28711.

Subsystem: Glycerophospholipid metabolism